# Metabolic pathways - Desulfovibrio sp. G11 (part 5 of 5)
KEGG pathway def01100
Organism: Desulfovibrio sp. G11 (Prokaryotes > Bacteria > Thermodesulfobacteriota > Desulfovibrio)
Derived from the reference map by orthology, which does not show that the pathway is active here.

## Further reactions
* dUMP <=> dCMP. dCMP + H2O <=> dUMP + Ammonia (R01663, EC 3.5.4.12). Catalysed by dCMP deaminase: CNY67_04845.
* L-Serine <=> D-Serine (R00589, EC 5.1.1.10). Catalysed by amino-acid racemase: CNY67_12635.
* L-Serine <=> Dehydroalanine. L-Serine <=> Dehydroalanine + H2O (R00590, EC 4.3.1.17). Catalysed by L-serine dehydratase: CNY67_15095.
* L-Serine <=> 5,10-Methylenetetrahydromethanopterin. L-Serine + 5,6,7,8-Tetrahydromethanopterin <=> 5,10-Methylenetetrahydromethanopterin + Glycine + H2O (R09099, EC 2.1.2.1). Catalysed by glycine hydroxymethyltransferase: glyA.
* Hydroxyproline <=> L-1-Pyrroline-3-hydroxy-5-carboxylate. Hydroxyproline + NAD+ <=> L-1-Pyrroline-3-hydroxy-5-carboxylate + NADH + H+ (R03291, EC 1.5.1.2). Catalysed by pyrroline-5-carboxylate reductase: proC.
* Hydroxyproline <=> L-1-Pyrroline-3-hydroxy-5-carboxylate. Hydroxyproline + NADP+ <=> L-1-Pyrroline-3-hydroxy-5-carboxylate + NADPH + H+ (R03293, EC 1.5.1.2). Catalysed by pyrroline-5-carboxylate reductase: proC.
* alpha-D-Ribose 1-phosphate <=> D-Ribose 5-phosphate (R01057, EC 5.4.2.2). Catalysed by phosphoglucomutase: CNY67_07810.
* UMP <=> UTP. UTP + H2O <=> UMP + Diphosphate (R00662, EC 3.6.1.9, 3.6.1.-). Catalysed by nucleoside triphosphate diphosphatase: CNY67_11565; nucleoside triphosphate pyrophosphatase: maf.
* UMP <=> Uridine. UMP + H2O <=> Uridine + Orthophosphate (R00963, EC 3.1.3.5). Catalysed by 5'/3'-nucleotidase: CNY67_00725; 5'-nucleotidase / UDP-sugar diphosphatase: CNY67_05450.
* UMP <=> Uracil. UMP + Diphosphate <=> Uracil + 5-Phospho-alpha-D-ribose 1-diphosphate (R00966, EC 2.4.2.9). Catalysed by uracil phosphoribosyltransferase: CNY67_07645; pyrimidine operon attenuation protein / uracil phosphoribosyltransferase: CNY67_09645.
* Thiamin diphosphate <=> Thiamin triphosphate. Thiamin diphosphate + ADP <=> Thiamin triphosphate + AMP (R11319, EC 2.7.4.3). Catalysed by adenylate kinase: CNY67_02365.
* Inositol 1-phosphate <=> myo-Inositol. Inositol 1-phosphate + H2O <=> myo-Inositol + Orthophosphate (R01185, EC 3.1.3.25). Catalysed by myo-inositol-1(or 4)-monophosphatase: CNY67_07995.
* 2-Polyprenyl-6-methoxy-1,4-benzoquinone <=> 2-Polyprenyl-3-methyl-6-methoxy-1,4-benzoquinone. 2-Polyprenyl-6-methoxy-1,4-benzoquinone + S-Adenosyl-L-methionine <=> 2-Polyprenyl-3-methyl-6-methoxy-1,4-benzoquinone + S-Adenosyl-L-homocysteine (R08774). Catalysed by demethylmenaquinone methyltransferase / 2-methoxy-6-polyprenyl-1,4-benzoquinol methylase: CNY67_02645.
* Links Ubiquinol and Ubiquinone. 2 Ubiquinol + Oxygen + 4 H+ <=> 2 Ubiquinone + 2 H2O + 4 H+ (R11325, EC 7.1.1.7). Catalysed by cytochrome bd ubiquinol oxidase subunit I: CNY67_01095; cytochrome bd ubiquinol oxidase subunit II: cydB (CNY67_01100).
* meso-2,6-Diaminoheptanedioate <=> UDP-N-acetylmuramoyl-L-alanyl-gamma-D-glutamyl-meso-2,6-diaminopimelate. ATP + UDP-N-acetylmuramoyl-L-alanyl-D-glutamate + meso-2,6-Diaminoheptanedioate <=> ADP + Orthophosphate + UDP-N-acetylmuramoyl-L-alanyl-gamma-D-glutamyl-meso-2,6-diaminopimelate (R02788, EC 6.3.2.13). Catalysed by UDP-N-acetylmuramoyl-L-alanyl-D-glutamate--2,6-diaminopimelate ligase: CNY67_06685.
* UDP-N-acetylmuramoyl-L-alanyl-gamma-D-glutamyl-meso-2,6-diaminopimelate <=> UDP-N-acetylmuramoyl-L-alanyl-D-glutamyl-6-carboxy-L-lysyl-D-alanyl-D-alanine. ATP + UDP-N-acetylmuramoyl-L-alanyl-gamma-D-glutamyl-meso-2,6-diaminopimelate + D-Alanyl-D-alanine <=> ADP + Orthophosphate + UDP-N-acetylmuramoyl-L-alanyl-D-glutamyl-6-carboxy-L-lysyl-D-alanyl-D-alanine (R04617, EC 6.3.2.10). Catalysed by UDP-N-acetylmuramoyl-tripeptide--D-alanyl-D-alanine ligase: CNY67_06690.
* UDP-N-acetylmuramoyl-L-alanyl-D-glutamyl-6-carboxy-L-lysyl-D-alanyl-D-alanine <=> Undecaprenyl-diphospho-N-acetylmuramoyl-L-alanyl-D-glutamyl-meso-2,6-diaminopimeloyl-D-alanyl-D-alanine. UDP-N-acetylmuramoyl-L-alanyl-D-glutamyl-6-carboxy-L-lysyl-D-alanyl-D-alanine + di-trans,poly-cis-Undecaprenyl phosphate <=> UMP + Undecaprenyl-diphospho-N-acetylmuramoyl-L-alanyl-D-glutamyl-meso-2,6-diaminopimeloyl-D-alanyl-D-alanine (R05630, EC 2.7.8.13). Catalysed by phospho-N-acetylmuramoyl-pentapeptide-transferase: CNY67_06695.
* Undecaprenyl-diphospho-N-acetylmuramoyl-L-alanyl-D-glutamyl-meso-2,6-diaminopimeloyl-D-alanyl-D-alanine <=> Undecaprenyl-diphospho-N-acetylmuramoyl-(N-acetylglucosamine)-L-alanyl-D-glutamyl-meso-2,6-diaminopimeloyl-D-alanyl-D-alanine. Undecaprenyl-diphospho-N-acetylmuramoyl-L-alanyl-D-glutamyl-meso-2,6-diaminopimeloyl-D-alanyl-D-alanine + UDP-N-acetyl-alpha-D-glucosamine <=> Undecaprenyl-diphospho-N-acetylmuramoyl-(N-acetylglucosamine)-L-alanyl-D-glutamyl-meso-2,6-diaminopimeloyl-D-alanyl-D-alanine + UDP (R05032, EC 2.4.1.227). Catalysed by UDP-N-acetylglucosamine--N-acetylmuramyl-(pentapeptide) pyrophosphoryl-undecaprenol N-acetylglucosamine transferase: murG (CNY67_06710).
* UDP-glucose <=> D-Glucose 1-phosphate. UDP-glucose + H2O <=> UMP + D-Glucose 1-phosphate (R00287, EC 3.6.1.9). Catalysed by nucleoside triphosphate diphosphatase: CNY67_11565.
* D-Glucuronolactone <=> D-Glucarate. D-Glucuronolactone + NAD+ + 2 H2O <=> D-Glucarate + NADH + H+ (R02957, EC 1.2.1.3). Catalysed by aldehyde dehydrogenase (NAD+): CNY67_02230.
* 5-Dehydro-4-deoxy-D-glucarate <=> 2-Hydroxy-3-oxopropanoate. 5-Dehydro-4-deoxy-D-glucarate <=> Pyruvate + 2-Hydroxy-3-oxopropanoate (R02754, EC 4.1.2.20). Catalysed by 2-dehydro-3-deoxyglucarate aldolase: CNY67_01865.
* Indole-3-acetaldehyde <=> Indole-3-acetate. Indole-3-acetaldehyde + NAD+ + H2O <=> Indole-3-acetate + NADH + H+ (R02678, EC 1.2.1.3). Catalysed by aldehyde dehydrogenase (NAD+): CNY67_02230.
* Phenylacetyl-CoA <=> Phenylacetic acid. Phenylacetyl-CoA + H2O <=> Phenylacetic acid + CoA (R09840, EC 3.1.2.-). Catalysed by acyl-CoA thioesterase: CNY67_03770.
* 3-Hydroxyanthranilate <=> Cinnavalininate. 2 3-Hydroxyanthranilate + 4 Oxygen <=> Cinnavalininate + 2 Superoxide + 2 Hydrogen peroxide + 2 H+ (R02670, EC 1.11.1.6). Catalysed by catalase: CNY67_09490.
* Nicotinate D-ribonucleotide <=> Deamino-NAD+. Deamino-NAD+ + H2O <=> AMP + Nicotinate D-ribonucleotide (R03004, EC 3.6.1.9). Catalysed by nucleoside triphosphate diphosphatase: CNY67_11565.
* Nicotinate D-ribonucleotide <=> Nicotinate D-ribonucleoside. Nicotinate D-ribonucleotide + H2O <=> Nicotinate D-ribonucleoside + Orthophosphate (R03346, EC 3.1.3.5). Catalysed by 5'/3'-nucleotidase: CNY67_00725; 5'-nucleotidase / UDP-sugar diphosphatase: CNY67_05450.
* Nicotinate D-ribonucleoside <=> Nicotinate. Nicotinate D-ribonucleoside + Orthophosphate <=> Nicotinate + alpha-D-Ribose 1-phosphate + H+ (R02295, EC 2.4.2.1). Catalysed by purine-nucleoside phosphorylase: CNY67_12110.
* NAD+ <=> NADP+. ATP + NAD+ <=> ADP + NADP+ (R00104, EC 2.7.1.23). Catalysed by NAD+ kinase: CNY67_07285.
* NAD+ <=> NADP+. NADPH + NAD+ + H+ <=> NADP+ + NADH + H+ (R13176, EC 7.1.1.1). Catalysed by proton-translocating NAD(P)+ transhydrogenase subunit alpha: CNY67_13700, CNY67_13705, CNY67_14185, CNY67_14190; proton-translocating NAD(P)+ transhydrogenase subunit beta: CNY67_13695, CNY67_14180.
* dGDP <=> dGTP. dGTP + Pyruvate <=> dGDP + Phosphoenolpyruvate (R01858, EC 2.7.1.40). Catalysed by pyruvate kinase: pyk.
* dGDP <=> dGMP. ATP + dGMP <=> ADP + dGDP (R02090, EC 2.7.4.8). Catalysed by guanylate kinase: CNY67_09190.
* dCDP <=> dCMP. ATP + dCMP <=> ADP + dCDP (R01665, EC 2.7.4.25). Catalysed by CMP/dCMP kinase: CNY67_10435.
* L-Alanine <=> D-Alanine (R00401, EC 5.1.1.1). Catalysed by alanine racemase: alr (CNY67_14200).
* Formylmethanofuran <=> Formate. Formylmethanofuran + H2O <=> Formate + Methanofuran (R08060, EC 1.2.7.12). Catalysed by formylmethanofuran dehydrogenase subunit E: CNY67_07635, CNY67_11550.
* Formate <=> CO2. Formate + NAD+ <=> H+ + CO2 + NADH (R00519, EC 1.17.1.9). Catalysed by formate dehydrogenase major subunit: CNY67_10090, CNY67_10095, fdnG (CNY67_11545); formate dehydrogenase iron-sulfur subunit: CNY67_10100, CNY67_11540.
* L-Arginine <=> D-Arginine (R00567, EC 5.1.1.10). Catalysed by amino-acid racemase: CNY67_12635.
* Indole <=> L-Tryptophan. L-Serine + Indole <=> L-Tryptophan + H2O (R00674, EC 4.2.1.20). Catalysed by tryptophan synthase alpha chain: CNY67_05005; tryptophan synthase beta chain: trpB.
* O-Phospho-L-serine <=> L-Cysteine. O-Phospho-L-serine + Hydrogen sulfide <=> L-Cysteine + Orthophosphate (R07274, EC 2.5.1.47). Catalysed by cysteine synthase: cysK.
* dTTP <=> dTMP. dTTP + H2O <=> dTMP + Diphosphate (R11323, EC 3.6.1.9, 3.6.1.-). Catalysed by nucleoside triphosphate diphosphatase: CNY67_11565; nucleoside triphosphate pyrophosphatase: maf.
* Thymidine <=> dTMP. dTMP + H2O <=> Thymidine + Orthophosphate (R01569, EC 3.1.3.5). Catalysed by 5'/3'-nucleotidase: CNY67_00725; 5'-nucleotidase / UDP-sugar diphosphatase: CNY67_05450.
* HCO3- <=> CO2. HCO3- + H+ <=> CO2 + H2O (R10092, EC 4.2.1.1). Catalysed by carbonic anhydrase: CNY67_01925.
* Starch <=> Dextrin. Starch <=> Dextrin + Maltose (R02112, EC 3.2.1.1). Catalysed by alpha-amylase: CNY67_12055.
* Maltodextrin <=> Maltose. Maltodextrin + H2O <=> Maltose (R11262, EC 3.2.1.1). Catalysed by alpha-amylase: CNY67_12055.
* S-Adenosyl-L-homocysteine <=> S-Inosyl-L-homocysteine. S-Adenosyl-L-homocysteine + H2O <=> S-Inosyl-L-homocysteine + Ammonia (R00193, EC 3.5.4.28). Catalysed by 5-methylthioadenosine/S-adenosylhomocysteine deaminase: CNY67_02515.
* (2R)-3-Sulfolactate <=> Pyruvate. (2R)-3-Sulfolactate <=> Pyruvate + HSO3- (R07633, EC 4.4.1.24). Catalysed by (2R)-sulfolactate sulfo-lyase subunit alpha: CNY67_15440; (2R)-sulfolactate sulfo-lyase subunit beta: CNY67_15445.
* 3-Dehydrosphinganine <=> Oxidized ceramide. 3-Dehydrosphinganine + Acyl-CoA <=> Oxidized ceramide + CoA (R13552, EC 2.3.1.-). Catalysed by bacterial ceramide synthase: CNY67_01065.
* Reduced FMN <=> Prenylated FMNH2. Dimethylallyl phosphate + Reduced FMN <=> Prenylated FMNH2 + Orthophosphate (R11225, EC 2.5.1.129). Catalysed by flavin prenyltransferase: CNY67_14935.
* Trimethylamine <=> Betaine. Acetyl phosphate + Trimethylamine + Thioredoxin disulfide + H2O <=> Betaine + Orthophosphate + Thioredoxin (R07228, EC 1.21.4.4). Catalysed by glycine/sarcosine/betaine reductase complex component A: CNY67_00645; glycine/sarcosine/betaine reductase complex component C subunit alpha: CNY67_00635; glycine/sarcosine/betaine reductase complex component C subunit beta: CNY67_00630.
* Molybdoenzyme molybdenum cofactor <=> Guanylyl molybdenum cofactor. Molybdoenzyme molybdenum cofactor + GTP <=> Guanylyl molybdenum cofactor + Diphosphate (R11581, EC 2.7.7.77). Catalysed by molybdenum cofactor guanylyltransferase: CNY67_11555.
* Propanoate <=> Propanoyl-CoA. ATP + Propanoate + CoA <=> AMP + Diphosphate + Propanoyl-CoA (R00925, EC 6.2.1.1). Catalysed by acetyl-CoA synthetase: acs.
* Propanoate <=> Propanoyl phosphate. ATP + Propanoate <=> ADP + Propanoyl phosphate (R01353, EC 2.7.2.1). Catalysed by acetate kinase: CNY67_13500.
* D-Tagatose 6-phosphate <=> D-Tagatose 1,6-bisphosphate. D-Tagatose 6-phosphate + ATP <=> D-Tagatose 1,6-bisphosphate + ADP (R03236, EC 2.7.1.11). Catalysed by 6-phosphofructokinase 1: CNY67_06185.
* D-Tagatose 6-phosphate <=> D-Tagatose 1,6-bisphosphate. CTP + D-Tagatose 6-phosphate <=> CDP + D-Tagatose 1,6-bisphosphate (R03237, EC 2.7.1.11). Catalysed by 6-phosphofructokinase 1: CNY67_06185.
* D-Tagatose 6-phosphate <=> D-Tagatose 1,6-bisphosphate. UTP + D-Tagatose 6-phosphate <=> UDP + D-Tagatose 1,6-bisphosphate (R03238, EC 2.7.1.11). Catalysed by 6-phosphofructokinase 1: CNY67_06185.
* D-Tagatose 6-phosphate <=> D-Tagatose 1,6-bisphosphate. ITP + D-Tagatose 6-phosphate <=> IDP + D-Tagatose 1,6-bisphosphate (R03239, EC 2.7.1.11). Catalysed by 6-phosphofructokinase 1: CNY67_06185.
* myo-Inositol 4-phosphate <=> myo-Inositol. myo-Inositol 4-phosphate + H2O <=> myo-Inositol + Orthophosphate (R01186, EC 3.1.3.25). Catalysed by myo-inositol-1(or 4)-monophosphatase: CNY67_07995.
* 4-Aminobutyraldehyde <=> 4-Aminobutanoate. 4-Aminobutyraldehyde + NADP+ + H2O <=> 4-Aminobutanoate + NADPH + H+ (R01986, EC 1.2.1.3). Catalysed by aldehyde dehydrogenase (NAD+): CNY67_02230.
* 4-Aminobutyraldehyde <=> 4-Aminobutanoate. 4-Aminobutyraldehyde + NAD+ + H2O <=> 4-Aminobutanoate + NADH + H+ (R02549, EC 1.2.1.3). Catalysed by aldehyde dehydrogenase (NAD+): CNY67_02230.
* Agmatine <=> N1-[(S)-3-amino-3-carboxypropyl]agmatine. N1-[(S)-3-amino-3-carboxypropyl]agmatine + NADP+ + H2O <=> Agmatine + L-Aspartate 4-semialdehyde + NADPH + H+ (R13291, EC 1.5.1.55). Catalysed by carboxyaminopropylagmatine dehydrogenase: CNY67_00700.
* N1-[(S)-3-amino-3-carboxypropyl]agmatine <=> N1-(3-Aminopropyl)agmatine. N1-[(S)-3-amino-3-carboxypropyl]agmatine <=> N1-(3-Aminopropyl)agmatine + CO2 (R13284, EC 4.1.1.127). Catalysed by carboxyaminopropylagmatine decarboxylase: nspC (CNY67_00695).
* N1-(3-Aminopropyl)agmatine <=> Spermidine. N1-(3-Aminopropyl)agmatine + H2O <=> Spermidine + Urea (R10347, EC 3.5.3.24). Catalysed by N1-aminopropylagmatine ureohydrolase: speB (CNY67_00405).
* 3,4-Dihydroxymandelaldehyde <=> 3,4-Dihydroxyphenylethyleneglycol. 3,4-Dihydroxyphenylethyleneglycol + NAD+ <=> 3,4-Dihydroxymandelaldehyde + NADH + H+ (R04880, EC 1.1.1.1). Catalysed by alcohol dehydrogenase: CNY67_02445.
* 3'-Phosphoadenylyl sulfate <=> Adenylyl sulfate. 3'-Phosphoadenylyl sulfate + H2O <=> Adenylyl sulfate + Orthophosphate (R00508, EC 3.1.3.7). Catalysed by bifunctional oligoribonuclease and PAP phosphatase NrnA: CNY67_00310.
* sn-Glycerol 3-phosphate <=> Glycerol. ATP + Glycerol <=> ADP + sn-Glycerol 3-phosphate (R00847, EC 2.7.1.30). Catalysed by glycerol kinase: glpK (CNY67_08850).
* sn-Glycerol 3-phosphate <=> Glycerone phosphate. sn-Glycerol 3-phosphate + FAD <=> Glycerone phosphate + FADH2 (R00848, EC 1.1.5.3). Catalysed by glycerol-3-phosphate dehydrogenase: glpA (CNY67_05370); glycerol-3-phosphate dehydrogenase subunit C: CNY67_05380.
* sn-Glycerol 3-phosphate <=> 1-Acyl-sn-glycerol 3-phosphate. Acyl phosphate + sn-Glycerol 3-phosphate <=> 1-Acyl-sn-glycerol 3-phosphate + Orthophosphate (R12241, EC 2.3.1.275). Catalysed by acyl phosphate:glycerol-3-phosphate acyltransferase: plsY (CNY67_00575).
* 1,2-Diacyl-sn-glycerol <=> Phosphatidate. ATP + 1,2-Diacyl-sn-glycerol <=> ADP + Phosphatidate (R02240, EC 2.7.1.107). Catalysed by diacylglycerol kinase (ATP): CNY67_10390.
* CDP-diacylglycerol <=> Phosphatidylglycerophosphate. CDP-diacylglycerol + sn-Glycerol 3-phosphate <=> CMP + Phosphatidylglycerophosphate (R01801, EC 2.7.8.5). Catalysed by CDP-diacylglycerol---glycerol-3-phosphate 3-phosphatidyltransferase: pgsA (CNY67_07895).
* Phosphatidylglycerophosphate <=> Phosphatidylglycerol. Phosphatidylglycerophosphate + H2O <=> Phosphatidylglycerol + Orthophosphate (R02029, EC 3.1.3.27). Catalysed by phosphatidylglycerophosphatase A: CNY67_11900.
* Cardiolipin <=> Phosphatidylglycerol. 2 Phosphatidylglycerol <=> Cardiolipin + Glycerol (R07390, EC 2.7.8.-). Catalysed by cardiolipin synthase A/B: CNY67_15355.
* D-Glucose 6-phosphate <=> D-Glucose. ATP + D-Glucose <=> ADP + D-Glucose 6-phosphate (R00299, EC 2.7.1.2). Catalysed by glucokinase: CNY67_09110.
* D-Glucose 6-phosphate <=> D-Fructose 6-phosphate (R00771, EC 5.3.1.9). Catalysed by glucose-6-phosphate isomerase: CNY67_09965.
* Cys-Gly <=> Glycine + L-Cysteine. Cys-Gly + H2O <=> L-Cysteine + Glycine (R00899, EC 3.4.11.1). Catalysed by leucyl aminopeptidase: CNY67_01040.
* R-S-Cysteinylglycine <=> S-Substituted L-cysteine. R-S-Cysteinylglycine + H2O <=> S-Substituted L-cysteine + Glycine (R04951, EC 3.4.11.1). Catalysed by leucyl aminopeptidase: CNY67_01040.
* L-Fuculose 1-phosphate <=> Glycerone phosphate. L-Fuculose 1-phosphate <=> Glycerone phosphate + (S)-Lactaldehyde (R02262, EC 4.1.2.17). Catalysed by L-fuculose-phosphate aldolase: CNY67_00375.
* Nitroalkane <=> Nitrite. Ethylnitronate + Oxygen + Reduced FMN <=> Acetaldehyde + Nitrite + FMN + H2O (R00025, EC 1.13.12.16). Catalysed by nitronate monooxygenase: CNY67_07490.
* (R)-Malate <=> Pyruvate. (R)-Malate + NAD+ <=> Pyruvate + CO2 + NADH + H+ (R00215, EC 1.1.1.83). Catalysed by tartrate dehydrogenase/decarboxylase / D-malate dehydrogenase: CNY67_14865.
* Trithionate <=> HSO3-. Trithionate + HO- + NAD+ + 2 H2O <=> 3 HSO3- + NADH + H+ (R00295, EC 1.8.1.22). Catalysed by dissimilatory sulfite reductase alpha subunit: dsrA; dissimilatory sulfite reductase beta subunit: dsrB.
* L-Asparagine <=> L-Aspartate. L-Asparagine + H2O <=> L-Aspartate + Ammonia (R00485, EC 3.5.1.1). Catalysed by L-asparaginase: CNY67_15290.
* L-Asparagine <=> L-Aspartate. ATP + L-Aspartate + L-Glutamine + H2O <=> AMP + Diphosphate + L-Asparagine + L-Glutamate (R00578, EC 6.3.5.4). Catalysed by asparagine synthase (glutamine-hydrolysing): asnB (CNY67_01825).
* ITP <=> IMP. ITP + H2O <=> IMP + Diphosphate (R00720, EC 3.6.1.66). Catalysed by XTP/dITP diphosphohydrolase: CNY67_02735; nucleoside triphosphate diphosphatase: CNY67_11565.
* ITP <=> IDP. ATP + IDP <=> ADP + ITP (R00722, EC 2.7.4.6). Catalysed by nucleoside-diphosphate kinase: CNY67_09705.
* Ethanol <=> Acetaldehyde. Ethanol + NAD+ <=> Acetaldehyde + NADH + H+ (R00754, EC 1.1.1.1). Catalysed by alcohol dehydrogenase: CNY67_02445.
* Butanal <=> Butanoyl-CoA. Butanal + CoA + NAD+ <=> Butanoyl-CoA + NADH + H+ (R01172, EC 1.2.1.10). Catalysed by acetaldehyde dehydrogenase (acetylating): CNY67_08920.
* O-Acetyl-L-homoserine <=> L-Homocysteine. O-Acetyl-L-homoserine + Hydrogen sulfide <=> L-Homocysteine + Acetate (R01287, EC 2.5.1.49). Catalysed by O-acetylhomoserine (thiol)-lyase: CNY67_06365, CNY67_09360.
* Acyl-[acyl-carrier protein] <=> trans-2,3-Dehydroacyl-[acyl-carrier protein]. Acyl-[acyl-carrier protein] + NADP+ <=> trans-2,3-Dehydroacyl-[acyl-carrier protein] + NADPH + H+ (R01404, EC 1.3.1.10). Catalysed by enoyl-[acyl-carrier protein] reductase I: CNY67_06415.
* Cob(I)alamin <=> Cobamide coenzyme. ATP + Cob(I)alamin <=> Triphosphate + Cobamide coenzyme (R01492, EC 2.5.1.17). Catalysed by cob(I)alamin adenosyltransferase: CNY67_03205.
* Deoxycytidine <=> dCMP. dCMP + H2O <=> Deoxycytidine + Orthophosphate (R01664, EC 3.1.3.5). Catalysed by 5'/3'-nucleotidase: CNY67_00725; 5'-nucleotidase / UDP-sugar diphosphatase: CNY67_05450.
* (R)-S-Lactoylglutathione <=> (R)-Lactate. (R)-S-Lactoylglutathione + H2O <=> Glutathione + (R)-Lactate (R01736, EC 3.1.2.6). Catalysed by hydroxyacylglutathione hydrolase: CNY67_03805.
* O-Acetyl-L-homoserine <=> L-Homoserine. Acetyl-CoA + L-Homoserine <=> CoA + O-Acetyl-L-homoserine (R01776, EC 2.3.1.31). Catalysed by homoserine O-succinyltransferase/O-acetyltransferase: CNY67_07555.
* O-Acetyl-L-homoserine <=> L-Homocysteine. O-Acetyl-L-homoserine + Thiosulfate + Thioredoxin + H+ <=> L-Homocysteine + Sulfite + Thioredoxin disulfide + Acetate (R02026). Catalysed by O-acetylhomoserine (thiol)-lyase: CNY67_06365, CNY67_09360.
* Imidazole-4-acetaldehyde <=> Imidazole-4-acetate. Imidazole-4-acetaldehyde + NAD+ + H2O <=> Imidazole-4-acetate + NADH + H+ (R04065, EC 1.2.1.3). Catalysed by aldehyde dehydrogenase (NAD+): CNY67_02230.
* Nicotinamide-beta-riboside <=> Nicotinamide. Nicotinamide-beta-riboside + Orthophosphate <=> Nicotinamide + alpha-D-Ribose 1-phosphate (R02294, EC 2.4.2.1). Catalysed by purine-nucleoside phosphorylase: CNY67_12110.
* Nicotinamide-beta-riboside <=> Nicotinamide D-ribonucleotide. Nicotinamide D-ribonucleotide + H2O <=> Nicotinamide-beta-riboside + Orthophosphate (R02323, EC 3.1.3.5). Catalysed by 5'/3'-nucleotidase: CNY67_00725; 5'-nucleotidase / UDP-sugar diphosphatase: CNY67_05450.
* Nicotinamide D-ribonucleotide <=> NAD+. NAD+ + H2O <=> AMP + Nicotinamide D-ribonucleotide (R00103, EC 3.6.1.9). Catalysed by nucleoside triphosphate diphosphatase: CNY67_11565.
* Nicotinamide D-ribonucleotide <=> NAD+. ATP + Nicotinamide D-ribonucleotide <=> Diphosphate + NAD+ (R00137, EC 2.7.7.18). Catalysed by nicotinate-nucleotide adenylyltransferase: CNY67_12230.
* Deoxyuridine <=> dUMP. dUMP + H2O <=> Deoxyuridine + Orthophosphate (R02102, EC 3.1.3.5). Catalysed by 5'/3'-nucleotidase: CNY67_00725; 5'-nucleotidase / UDP-sugar diphosphatase: CNY67_05450.
* Deoxyuridine <=> Uracil. Deoxyuridine + Orthophosphate <=> Uracil + 2-Deoxy-D-ribose 1-phosphate (R02484, EC 2.4.2.1). Catalysed by purine-nucleoside phosphorylase: CNY67_12110.
* beta-D-Fructose 6-phosphate <=> alpha-D-Glucose 6-phosphate. alpha-D-Glucose 6-phosphate <=> beta-D-Fructose 6-phosphate (R02740, EC 5.3.1.9). Catalysed by glucose-6-phosphate isomerase: CNY67_09965.
* 3-Oxoacyl-[acyl-carrier protein] <=> (3R)-3-Hydroxyacyl-[acyl-carrier protein]. (3R)-3-Hydroxyacyl-[acyl-carrier protein] + NADP+ <=> 3-Oxoacyl-[acyl-carrier protein] + NADPH + H+ (R02767, EC 1.1.1.100). Catalysed by 3-oxoacyl-[acyl-carrier protein] reductase: CNY67_04870.
* (3R)-3-Hydroxyacyl-[acyl-carrier protein] <=> trans-2,3-Dehydroacyl-[acyl-carrier protein]. (3R)-3-Hydroxyacyl-[acyl-carrier protein] <=> trans-2,3-Dehydroacyl-[acyl-carrier protein] + H2O (R10208, EC 4.2.1.59). Catalysed by 3-hydroxyacyl-[acyl-carrier-protein] dehydratase: fabZ.
* UDP-N-acetylmuramoyl-L-alanine <=> UDP-N-acetylmuramoyl-L-alanyl-D-glutamate. ATP + UDP-N-acetylmuramoyl-L-alanine + D-Glutamate <=> ADP + Orthophosphate + UDP-N-acetylmuramoyl-L-alanyl-D-glutamate (R02783, EC 6.3.2.9). Catalysed by UDP-N-acetylmuramoylalanine--D-glutamate ligase: murD (CNY67_06700).
* UDP-N-acetylmuramoyl-L-alanyl-gamma-D-glutamyl-L-lysine <=> UDPMurNAc(oyl-L-Ala-D-gamma-Glu-L-Lys-D-Ala-D-Ala). ATP + UDP-N-acetylmuramoyl-L-alanyl-gamma-D-glutamyl-L-lysine + D-Alanyl-D-alanine <=> ADP + Orthophosphate + UDPMurNAc(oyl-L-Ala-D-gamma-Glu-L-Lys-D-Ala-D-Ala) (R04573, EC 6.3.2.10). Catalysed by UDP-N-acetylmuramoyl-tripeptide--D-alanyl-D-alanine ligase: CNY67_06690.
* UDPMurNAc(oyl-L-Ala-D-gamma-Glu-L-Lys-D-Ala-D-Ala) <=> MurAc(oyl-L-Ala-D-gamma-Glu-L-Lys-D-Ala-D-Ala)-diphospho-undecaprenol. UDPMurNAc(oyl-L-Ala-D-gamma-Glu-L-Lys-D-Ala-D-Ala) + di-trans,poly-cis-Undecaprenyl phosphate <=> UMP + MurAc(oyl-L-Ala-D-gamma-Glu-L-Lys-D-Ala-D-Ala)-diphospho-undecaprenol (R05629, EC 2.7.8.13). Catalysed by phospho-N-acetylmuramoyl-pentapeptide-transferase: CNY67_06695.
* MurAc(oyl-L-Ala-D-gamma-Glu-L-Lys-D-Ala-D-Ala)-diphospho-undecaprenol <=> Undecaprenyl-diphospho-N-acetylmuramoyl-(N-acetylglucosamine)-L-alanyl-gamma-D-glutamyl-L-lysyl-D-alanyl-D-alanine. MurAc(oyl-L-Ala-D-gamma-Glu-L-Lys-D-Ala-D-Ala)-diphospho-undecaprenol + UDP-N-acetyl-alpha-D-glucosamine <=> Undecaprenyl-diphospho-N-acetylmuramoyl-(N-acetylglucosamine)-L-alanyl-gamma-D-glutamyl-L-lysyl-D-alanyl-D-alanine + UDP (R05662, EC 2.4.1.227). Catalysed by UDP-N-acetylglucosamine--N-acetylmuramyl-(pentapeptide) pyrophosphoryl-undecaprenol N-acetylglucosamine transferase: murG.
* XTP <=> Xanthosine 5'-phosphate. XTP + H2O <=> Xanthosine 5'-phosphate + Diphosphate (R02720, EC 3.6.1.66). Catalysed by XTP/dITP diphosphohydrolase: CNY67_02735.
* Pantetheine <=> Pantetheine 4'-phosphate. ATP + Pantetheine <=> ADP + Pantetheine 4'-phosphate (R02971, EC 2.7.1.33). Catalysed by type III pantothenate kinase: CNY67_00985.
* UDP-N-acetylmuramoyl-L-alanine <=> UDP-N-acetylmuramate. ATP + UDP-N-acetylmuramate + L-Alanine <=> ADP + Orthophosphate + UDP-N-acetylmuramoyl-L-alanine (R03193, EC 6.3.2.8). Catalysed by UDP-N-acetylmuramate--alanine ligase: CNY67_06715.
* 4-Trimethylammoniobutanal <=> 4-Trimethylammoniobutanoate. 4-Trimethylammoniobutanal + NAD+ + H2O <=> 4-Trimethylammoniobutanoate + NADH + H+ (R03283, EC 1.2.1.3). Catalysed by aldehyde dehydrogenase (NAD+): CNY67_02230.
* 3'-AMP <=> Adenosine. 3'-AMP + H2O <=> Adenosine + Orthophosphate (R01562, EC 3.1.3.6). Catalysed by 5'/3'-nucleotidase: CNY67_00725.
* 3'-UMP <=> Uridine. 3'-UMP + H2O <=> Uridine + Orthophosphate (R01877, EC 3.1.3.6). Catalysed by 5'/3'-nucleotidase: CNY67_00725.
* Carbamate <=> Carbamoyl phosphate. ATP + Carbamate <=> ADP + Carbamoyl phosphate (R01395, EC 6.3.5.5). Catalysed by carbamoyl-phosphate synthase large subunit: carB; carbamoyl-phosphate synthase small subunit: CNY67_06635.
* D-Allose 6-phosphate <=> D-Allulose 6-phosphate (R09030, EC 5.3.1.6). Catalysed by ribose 5-phosphate isomerase B: rpiB.
* Hydrogen selenide <=> Selenophosphoric acid. ATP + Hydrogen selenide + H2O <=> AMP + Selenophosphoric acid + Orthophosphate (R03595, EC 2.7.9.3). Catalysed by selenide, water dikinase: selD (CNY67_10790).
* Selenophosphoric acid <=> L-Selenocysteinyl-tRNA(Sec). L-Seryl-tRNA(Sec) + Selenophosphoric acid <=> L-Selenocysteinyl-tRNA(Sec) + Orthophosphate (R08219, EC 2.9.1.1). Catalysed by L-seryl-tRNA(Ser) seleniumtransferase: CNY67_03755.
* Glutaminyl-tRNA <=> L-Glutamine. ATP + L-Glutamine + tRNA(Gln) <=> AMP + Diphosphate + Glutaminyl-tRNA (R03652, EC 6.1.1.18). Catalysed by glutaminyl-tRNA synthetase: CNY67_08465, CNY67_13650.
* Glutaminyl-tRNA <=> L-Glutamyl-tRNA(Gln). Glutaminyl-tRNA + L-Glutamate + Orthophosphate + ADP <=> L-Glutamyl-tRNA(Gln) + L-Glutamine + ATP + H2O (R03905, EC 6.3.5.7). Catalysed by aspartyl-tRNA(Asn)/glutamyl-tRNA(Gln) amidotransferase subunit A: CNY67_01310; aspartyl-tRNA(Asn)/glutamyl-tRNA(Gln) amidotransferase subunit B: CNY67_07295; aspartyl-tRNA(Asn)/glutamyl-tRNA(Gln) amidotransferase subunit C: CNY67_01315.
* 3'-CMP <=> Cytidine. 3'-CMP + H2O <=> Cytidine + Orthophosphate (R02370, EC 3.1.3.6). Catalysed by 5'/3'-nucleotidase: CNY67_00725.
* 5-Hydroxyindoleacetaldehyde <=> 5-Hydroxyindoleacetate. 5-Hydroxyindoleacetaldehyde + NAD+ + H2O <=> 5-Hydroxyindoleacetate + H+ + NADH (R04903, EC 1.2.1.3). Catalysed by aldehyde dehydrogenase (NAD+): CNY67_02230.
* Selenohomocysteine <=> L-Selenomethionine. Selenohomocysteine + 5-Methyltetrahydropteroyltri-L-glutamate <=> L-Selenomethionine + Tetrahydropteroyltri-L-glutamate (R09365, EC 2.1.1.13). Catalysed by 5-methyltetrahydrofolate--homocysteine methyltransferase: CNY67_06070.
* L-Selenomethionine <=> Selenomethionyl-tRNA(Met). ATP + L-Selenomethionine + tRNA(Met) <=> AMP + Diphosphate + Selenomethionyl-tRNA(Met) (R04773, EC 6.1.1.10). Catalysed by methionyl-tRNA synthetase: CNY67_06200.
* Guanosine 3'-phosphate <=> Guanosine. Guanosine 3'-phosphate + H2O <=> Guanosine + Orthophosphate (R02148, EC 3.1.3.6). Catalysed by 5'/3'-nucleotidase: CNY67_00725.
* trans-3-Chloroacrylic acid <=> trans-3-Chloroallyl aldehyde. trans-3-Chloroallyl aldehyde + H2O <=> trans-3-Chloroacrylic acid + 2 H+ (R05237, EC 1.2.1.3). Catalysed by aldehyde dehydrogenase (NAD+): CNY67_02230.
* trans-3-Chloroallyl aldehyde <=> trans-3-Chloro-2-propene-1-ol. trans-3-Chloro-2-propene-1-ol + NAD+ <=> trans-3-Chloroallyl aldehyde + NADH + H+ (R05233, EC 1.1.1.1). Catalysed by alcohol dehydrogenase: CNY67_02445.
* cis-3-Chloroacrylic acid <=> cis-3-Chloroallyl aldehyde. cis-3-Chloroallyl aldehyde + H2O <=> cis-3-Chloroacrylic acid + 2 H+ (R05238, EC 1.2.1.3). Catalysed by aldehyde dehydrogenase (NAD+): CNY67_02230.
* cis-3-Chloroallyl aldehyde <=> cis-3-Chloro-2-propene-1-ol. cis-3-Chloro-2-propene-1-ol + NAD+ <=> cis-3-Chloroallyl aldehyde + NADH + H+ (R05234, EC 1.1.1.1). Catalysed by alcohol dehydrogenase: CNY67_02445.
* Chloroacetic acid <=> Chloroacetaldehyde. Chloroacetaldehyde + NAD+ + H2O <=> Chloroacetic acid + NADH + H+ (R05286, EC 1.2.1.3). Catalysed by aldehyde dehydrogenase (NAD+): CNY67_02230.
* (R,R)-Tartaric acid <=> 2-Hydroxy-3-oxosuccinate. (R,R)-Tartaric acid + NAD+ <=> 2-Hydroxy-3-oxosuccinate + NADH + H+ (R06180, EC 1.1.1.93). Catalysed by tartrate dehydrogenase/decarboxylase / D-malate dehydrogenase: CNY67_14865.
* (R)-Lipoate <=> Lipoyl-AMP. ATP + (R)-Lipoate <=> Diphosphate + Lipoyl-AMP (R07770, EC 6.3.1.20). Catalysed by lipoate---protein ligase: CNY67_10310.
* (S)-2-Aminobutanoate <=> 2-Oxobutanoate. (S)-2-Aminobutanoate + 2-Oxoglutarate <=> 2-Oxobutanoate + L-Glutamate (R10991, EC 2.6.1.42). Catalysed by branched-chain amino acid aminotransferase: CNY67_01370, CNY67_14615.
* (R)-Lipoate <=> Enzyme N6-(lipoyl)lysine. ATP + (R)-Lipoate + [Lipoyl-carrier protein]-L-lysine <=> Protein N6-(lipoyl)lysine + AMP + Diphosphate (R11143, EC 6.3.1.20). Catalysed by lipoate---protein ligase: CNY67_10310.
* Oxamate <=> Oxalate. Oxamate + H2O <=> Oxalate + Ammonia (R11617, EC 3.5.1.126). Catalysed by oxamate amidohydrolase: ggt (CNY67_01975).
* Acyl-[acyl-carrier protein] <=> Acyl phosphate. Acyl-[acyl-carrier protein] + Orthophosphate <=> Acyl phosphate + Acyl-carrier protein (R12240, EC 2.3.1.274). Catalysed by phosphate acyltransferase: CNY67_04880.
* (R)-Lipoate <=> Lipoylprotein. ATP + (R)-Lipoate + Glycine cleavage system H <=> Lipoylprotein + AMP + Diphosphate (R12433, EC 6.3.1.20). Catalysed by lipoate---protein ligase: CNY67_10310.
* Dihydrolipoate <=> Dihydrolipoyl-AMP. ATP + Dihydrolipoate <=> Dihydrolipoyl-AMP + Diphosphate (R12434). Catalysed by lipoate---protein ligase: CNY67_10310.
* Acyl-[acyl-carrier protein] + Malonyl-[acyl-carrier protein] <=> 3-Oxoacyl-[acyl-carrier protein] + CO2 + Acyl-carrier protein (R02768, EC 2.3.1.179). Catalysed by 3-oxoacyl-[acyl-carrier-protein] synthase II: fabF.

## Other genes on the map
* atpB (CNY67_14500): ATP synthase subunit A [K02108]
* CNY67_01155: F0F1 ATP synthase subunit B [K02109]
* CNY67_01160: ATPase [K02109]
* atpE (CNY67_14505): ATP synthase F0 subunit C [K02110]
* CNY67_01145: ATP synthase subunit alpha [K02111; EC 7.1.2.2, 7.2.2.1]
* atpD (CNY67_01135): ATP synthase subunit beta [K02112; EC 7.1.2.2, 7.2.2.1]
* atpH (CNY67_01150): ATP synthase subunit delta [K02113]
* atpC (CNY67_01130): ATP synthase F1 subunit epsilon [K02114]
* atpG (CNY67_01140): ATP synthase F1 subunit gamma [K02115]
* pbpC (CNY67_07230): penicillin-binding protein 1C [K05367; EC 2.4.99.28]
* mrdA (CNY67_00910): penicillin-binding protein 2 [K05515; EC 3.4.16.4]
* CNY67_13575: D-alanyl-D-alanine carboxypeptidase [K07258; EC 3.4.16.4]
* CNY67_05990: cytochrome C [K08738]

## Modules complete in this genome
* Lysine biosynthesis, DAP dehydrogenase pathway, aspartate => lysine (M00526)
* Lysine biosynthesis, DAP aminotransferase pathway, aspartate => lysine (M00527)
* Valine/isoleucine biosynthesis, pyruvate => valine / 2-oxobutanoate => isoleucine (M00019)
* Cysteine biosynthesis, serine => cysteine (M00021)
* Tryptophan biosynthesis, chorismate => tryptophan (M00023)
* C10-C20 isoprenoid biosynthesis, bacteria (M00364)
* Ornithine biosynthesis, glutamate => ornithine (M00028)
* Adenine ribonucleotide biosynthesis, IMP => ADP,ATP (M00049)
* Guanine ribonucleotide biosynthesis, IMP => GDP,GTP (M00050)
* Pyrimidine ribonucleotide biosynthesis, UMP => UDP/UTP,CDP/CTP (M00052)
* beta-Oxidation, acyl-CoA synthesis (M00086)
* ADP-LDmanHep biosynthesis, sedoheptulose-7P => ADP-LDmanHep (M00064)
* C1-unit interconversion, prokaryotes (M00140)
* Glycolysis, core module involving three-carbon compounds (M00002)
* PRPP biosynthesis, ribose-5P => PRPP (M00005)
* Glycolysis (Embden-Meyerhof pathway), glucose => pyruvate (M00001)
* Proline biosynthesis, glutamate => proline (M00015)
* C5 isoprenoid biosynthesis, non-mevalonate pathway (M00096)
* UDP-Glc biosynthesis, Glc => UDP-Glc (M00549)
* Glycine cleavage system (M00621)
* Isoleucine biosynthesis, threonine => 2-oxobutanoate => isoleucine (M00570)
* F-type ATPase, prokaryotes and chloroplasts (M00157)
* Phosphate acetyltransferase-acetate kinase pathway, acetyl-CoA => acetate (M00579)
* Leucine biosynthesis, 2-oxoisovalerate => 2-oxoisocaproate (M00432)
* Fatty acid biosynthesis, elongation (M00083)
* Pyruvate oxidation, pyruvate => acetyl-CoA (M00307)
* Phosphatidylethanolamine (PE) biosynthesis, PA => PS => PE (M00093)
* Arginine biosynthesis, ornithine => arginine (M00844)
* Heme biosynthesis, archaea, siroheme => heme (M00847)
* dTDP-L-Rha biosynthesis, Glc-1P => dTDP-L-Rha (M00793)
* Glycogen biosynthesis, glucose-1P => glycogen/starch (M00854)
* Lipoic acid biosynthesis, plants and bacteria, octanoyl-ACP => dihydrolipoyl-E2/H (M00881)
* UDP-GlcNAc biosynthesis, prokaryotes, Fru-6P => UDP-GlcNAc (M00909)
* Pyridoxal phosphate biosynthesis, R5P + glyceraldehyde-3P + glutamine => pyridoxal-P (M00916)
* Thiamine salvage pathway, HMP/HET => TMP (M00899)
* Menaquinone biosynthesis, futalosine pathway (M00930)
* UDP-MurNAc biosynthesis, Fru-6P => UDP-MurNAc (M00995)
* UDP-GalNAcA biosynthesis, UDP-GlcNAc => UDP-GalNAcA (M01036)
* UDP-GlcA/GalA biosynthesis, UDP-Glc => UDP-GlcA => UDP-GalA (M00999)
* UDP-ManNAcA biosynthesis, UDP-GlcNAc => UDP-ManNAcA (M01014)
